KBase model GCF_000011905.1: Amino sugar and nucleotide sugar metabolism
Organism: Dehalococcoides mccartyi 195
6 reactions and 3 genes.
The model file names no subsystems; reactions are grouped by the subsystem or pathway that their identifiers have in BiGG, VMH, KEGG or MetaCyc, so a group may be only a fragment of its pathway.

1. Acetyl-CoA:D-glucosamine-1-phosphate N-acetyltransferase, EC 2.3.1.157
   Acetyl-CoA + D-Glucosamine1-phosphate → CoA + H+ + N-Acetyl-D-glucosamine1-phosphate  (cytosol)
   Genes: glmU [DET_RS02830]

2. UTP:N-acetyl-alpha-D-glucosamine-1-phosphate uridylyltransferase, EC 2.7.7.23
   UTP + N-Acetyl-D-glucosamine1-phosphate ⇌ PPi + UDP-N-acetylglucosamine  (cytosol)
   Genes: glmU [DET_RS02830]

3. UDP-N-acetyl-D-glucosamine 4-epimerase, EC 5.1.3.2, 5.1.3.7
   UDP-N-acetylglucosamine ⇌ UDP-N-acetyl-D-galactosamine  (cytosol)
   Genes: DET_RS01155

4. Phosphoenolpyruvate:UDP-N-acetyl-D-glucosamine 1-carboxyvinyl-transferase, EC 2.5.1.7
   UDP-N-acetylglucosamine + Phosphoenolpyruvate → Phosphate + UDP-N-acetylglucosamine enolpyruvate  (cytosol)

5. UDP-N-acetylmuramate:NADP+ oxidoreductase, EC 1.1.1.158, 1.3.1.98
   NADPH + H+ + UDP-N-acetylglucosamine enolpyruvate → NADP + UDP-MurNAc  (cytosol)

6. D-Glucosamine 1-phosphate 1,6-phosphomutase, EC 5.4.2.10
   D-Glucosamine1-phosphate ⇌ D-Glucosamine phosphate  (cytosol)
   Genes: glmM [DET_RS02825]